S95_minglc_871_04-11-2021 (andreas-wagner-uzh/community-assembly-2022): Pentose phosphate pathway
Organism: an organism or community that the file does not name
6 reactions.
The model file names no subsystems; reactions are grouped by the subsystem or pathway that their identifiers have in BiGG, VMH, KEGG or MetaCyc, so a group may be only a fragment of its pathway.

reaction | equation | compartment | EC | gene rule | PMID
2-amino-2-deoxy-D-gluconate ammonia-lyase | Glucosaminate => NH3 + 2ddglcn | cytosol | - | - | -
2-dehydro-3-deoxy-D-gluconate D-glyceraldehyde-lyase (pyruvate-forming) | 2ddglcn <=> Pyruvate + glyald | cytosol | - | - | -
2-Deoxy-D-ribose-5-phosphate acetaldehyde-lyase | deoxyribose-5-phosphate <=> Acetaldehyde + Glyceraldehyde3-phosphate | cytosol | - | - | -
Sedoheptulose-7-phosphate:D-glyceraldehyde-3-phosphate | Glyceraldehyde3-phosphate + s7p <=> D-Erythrose4-phosphate + 6-O-phosphonato-beta-D-fructofuranose | cytosol | - | - | -
D-Fructose 6-phosphate:D-glyceraldehyde-3-phosphate glycolaldehyde transferase | Glyceraldehyde3-phosphate + 6-O-phosphonato-beta-D-fructofuranose <=> D-Xylulose5-phosphate + D-Erythrose4-phosphate | cytosol | - | - | -
D-gluconate hydro-lyase | glcn => H2O + 2ddglcn | cytosol | - | - | -